A KEGG organism pathway
Organism: Burkholderia pseudomallei A79A (Prokaryotes > Bacteria > Betaproteobacteria > Burkholderia)
Genes are placed on KEGG's reference pathway by orthology. The organism may not use every step.

[Interactions and regulation (reference wiring, genes placed by orthology)]
X996_3389 [acrA] binds X996_3388 [acrB].
The complex of X996_3389 [acrA] + X996_3388 [acrB] binds X996_1031 [tolC]/X996_4495 [tolC].
lpxA activates KDO2-lipid A.

[Genes]
arnC (X996_2177): undecaprenyl-phosphate 4-deoxy-4-formamido-L-arabinose transferase [K10012; EC 2.4.2.53]
X996_2174: polysaccharide deacetylase family protein [K13014; EC 3.5.1.-]
X996_3343: N-acetylmuramoyl-L-alanine amidase family protein [K01448; EC 3.5.1.28]
X996_1728: peptidase Do family protein [K04771; EC 3.4.21.107]
X996_3394: peptidase Do family protein [K04771; EC 3.4.21.107]
X996_2731: PDZ domain protein [K04771; EC 3.4.21.107]
dsbA (X996_297): disulfide interchange protein DsbA [K03673; EC 1.8.4.15]
X996_1921: cyclophilin type peptidyl-prolyl cis-trans isomerase/CLD family protein [K03767; EC 5.2.1.8]
X996_3389: efflux transporter, RND family, MFP subunit [K03585]
X996_3388: RND transporter, hydrophobe/amphiphile efflux-1 family protein [K18138]
X996_1031: outer membrane efflux family protein [K12340]
X996_4495: outer membrane efflux family protein [K12340]
lpxA (X996_2023): acyl-[acyl-carrier-protein]-UDP-N-acetylglucosamine O-acyltransferase [K00677; EC 2.3.1.129]

This pathway is Cationic antimicrobial peptide (CAMP) resistance - Burkholderia pseudomallei A79A.
KEGG pathway bpso01503
Class: Human Diseases > Drug resistance: antimicrobial

Cationic antimicrobial peptides (CAMPs) play an important role in host defense against microbial infection and are key components of the innate immune response. These are found among all classes of life ranging from prokaryotes to humans. In addition to the natural peptides, thousands of synthetic variants have been produced. CAMPs weaken the integrity of the bacterial inner and outer membranes and subsequently kill bacterial cells. On the other hand, bacteria have developed a number of mechanisms against CAMPs. These resistance mechanisms include decreased affinity to CAMPs by substitution of anionic cell surface constituents with cationic molecules; biosynthesis and crosslinking of cell envelope components; external trapping mechanisms that bind or neutralize the CAMPs by direct secretion of proteins, or the release of CAMPs binding molecules from the host cell surface; membrane efflux pumps; and production of peptidases.
